CDP-diacylglycerol biosynthesis I in an organism or community that the file does not name
Subsystem of filtered-Reactions.tbl (DriesClose/Validation-PaRMMoSaHN), a genome-scale metabolic model of an organism or community that the file does not name. It holds 17 reactions and 2 genes.

reaction | equation | compartment | EC | gene rule | PMID
rxn00611_c0: sn-Glycerol-3-phosphate:NAD+ 2-oxidoreductase | H+ + NADH + Glycerone-phosphate → NAD + Glycerol-3-phosphate | cytosol | 1.1.1.8 | MAHDIM_07610 | -
rxn00612_c0: sn-Glycerol-3-phosphate:NADP+ 2-oxidoreductase | H+ + NADPH + Glycerone-phosphate → NADP + Glycerol-3-phosphate | cytosol | 1.1.1.94 | MAHDIM_07610 | -
rxn06043_c0: CTP:phosphatidate cytidyltransferase | CTP + 1,2-diacyl-sn-glycerol 3-phosphate ⇌ PPi + H+ + CDP-diacylglycerol | cytosol | 2.7.7.41 | MAHDIM_12135 | -
rxn08306_c0: CDP-diacylglycerol synthetase (n-C12:0) | CTP + 1,2-didodecanoyl-sn-glycerol 3-phosphate → PPi + H+ + CDP-1,2-didodecanoylglycerol | cytosol | 2.7.7.41 | MAHDIM_12135 | -
rxn08307_c0: CDP-diacylglycerol synthetase (n-C14:0) | CTP + 1,2-ditetradecanoyl-sn-glycerol 3-phosphate → PPi + H+ + CDP-1,2-ditetradecanoylglycerol | cytosol | 2.7.7.41 | MAHDIM_12135 | -
rxn08308_c0: CDP-diacylglycerol synthetase (n-C14:1) | CTP + 1,2-ditetradec-7-enoyl-sn-glycerol 3-phosphate → PPi + H+ + CDP-1,2-ditetradec-7-enoylglycerol | cytosol | 2.7.7.41 | MAHDIM_12135 | -
rxn08309_c0: CDP-diacylglycerol synthetase (n-C16:0) | CTP + 1,2-dihexadecanoyl-sn-glycerol 3-phosphate → PPi + H+ + CDP-1,2-dihexadecanoylglycerol | cytosol | 2.7.7.41 | MAHDIM_12135 | -
rxn08310_c0: CDP-diacylglycerol synthetase (n-C16:1) | CTP + 1,2-dihexadec-9-enoyl-sn-glycerol 3-phosphate → PPi + H+ + CDP-1,2-dihexadec-9-enoylglycerol | cytosol | 2.7.7.41 | MAHDIM_12135 | -
rxn08311_c0: CDP-diacylglycerol synthetase (n-C18:0) | CTP + 1,2-dioctadecanoyl-sn-glycerol 3-phosphate → PPi + H+ + CDP-1,2-dioctadecanoylglycerol | cytosol | 2.7.7.41 | MAHDIM_12135 | -
rxn08312_c0: CDP-diacylglycerol synthetase (n-C18:1) | CTP + 1,2-dioctadec-11-enoyl-sn-glycerol 3-phosphate → PPi + H+ + CDP-1,2-dioctadec-11-enoylglycerol | cytosol | 2.7.7.41 | MAHDIM_12135 | -
rxn10220_c0: isoheptadecanoyl-phosphatidate cytidylyltransferase | CTP + 1,2-diisoheptadecanoyl-sn-glycerol 3-phosphate ⇌ PPi + H+ + CDP-1,2-diisoheptadecanoylglycerol | cytosol | 2.7.7.41 | MAHDIM_12135 | -
rxn10221_c0: anteisoheptadecanoyl-phosphatidate cytidylyltransferase | CTP + 1,2-dianteisoheptadecanoyl-sn-glycerol 3-phosphate ⇌ PPi + H+ + CDP-1,2-dianteisoheptadecanoylglycerol | cytosol | 2.7.7.41 | MAHDIM_12135 | -
rxn10222_c0: isotetradecanoyl-phosphatidate cytidylyltransferase | CTP + 1,2-diisotetradecanoyl-sn-glycerol 3-phosphate ⇌ PPi + H+ + CDP-1,2-diisotetradecanoylglycerol | cytosol | 2.7.7.41 | MAHDIM_12135 | -
rxn10223_c0: isopentadecanoyl-phosphatidate cytidylyltransferase | CTP + 1,2-diisopentadecanoyl-sn-glycerol 3-phosphate ⇌ PPi + H+ + CDP-1,2-diisopentadecanoylglycerol | cytosol | 2.7.7.41 | MAHDIM_12135 | -
rxn10224_c0: anteisopentadecanoyl-phosphatidate cytidylyltransferase | CTP + 1,2-dianteisopentadecanoyl-sn-glycerol 3-phosphate ⇌ PPi + H+ + CDP-1,2-dianteisopentadecanoylglycerol | cytosol | 2.7.7.41 | MAHDIM_12135 | -
rxn10225_c0: isohexadecanoyl-phosphatidate cytidylyltransferase | CTP + 1,2-diisohexadecanoyl-sn-glycerol 3-phosphate ⇌ PPi + H+ + CDP-1,2-diisohexadecanoylglycerol | cytosol | 2.7.7.41 | MAHDIM_12135 | -
rxn10457_c0: CDP-2-O-(3'-hydroxy)geranyl-3-O-geranyl-sn-glycerol synthase | CTP + 2-O-(3’-hydroxy)geranyl-3-O-geranyl-sn-glycerol → PPi + CDP-2-O-(3’-hydroxy)geranyl-3-O-geranyl-sn-glycerol | cytosol | 2.7.7.41 | MAHDIM_12135 | -

Genes: MAHDIM_07610, MAHDIM_12135